One subsystem of iAB_RBC_283_20260219_2736 (ranaabarghout/kinGEMs), a genome-scale metabolic model of an organism or community that the file does not name: 3 reactions and 5 genes.
The model file names no subsystems; reactions are grouped by the subsystem or pathway that their identifiers have in BiGG, VMH, KEGG or MetaCyc, so a group may be only a fragment of its pathway.

reaction | equation | compartment | EC | gene rule | PMID
Heme oxygenase 1 | 5 H+ + 3 NADPH + 3 O2 + Protoheme → Biliverdin cytosol + Carbon monoxide + Fe2+ + 3 H2O + 3 NADP+ | cytosol | 1.14.99.3 | HMOX2 [Hmox2_AT1] or HMOX1 [Hmox1_AT1] | -
Nad(p)h biliverdin reductase | Biliverdin cytosol + H+ + NADPH → Bilirubin cytosol + NADP+ | cytosol | 1.3.1.24 | BLVRA [Blvra_AT1] | -
Bilirubin UDP-glucuronosyltransferase | Bilirubin cytosol + 2 H+ + UDP-D-glucuronate → Bilirubin monoglucuronide + UDP | cytosol | 2.4.1.17 | UGT1A1 [Ugt1A1_AT1] or UGT1A4 [Ugt1A4_AT1] | -

Subsystem: Heme Degradation